One subsystem of Path2Models BMID000000141001, a genome-scale metabolic model of Maribacter sp. (strain HTCC2170 / KCCM 42371): 4 reactions and 1 gene.
The model assigns no subsystems; reactions are grouped by the KEGG pathway of their KEGG reaction, so a group may be only a fragment of its pathway. Arrows are two-way because the pipeline did not curate directions.

1. R08835
   H(+) + Miraxanthin-V + H2O ⇌ dopamine + Betalamic acid  (intracellular)

2. R08827
   H(+) + H2O + Dopaxanthin ⇌ Betalamic acid + L-dopa zwitterion  (intracellular)

3. R08825
   H(+) + H2O + Portulacaxanthin II ⇌ Betalamic acid + L-tyrosine zwitterion  (intracellular)

4. 3,4-Dihydroxy-L-phenylalanine carboxy-lyase, EC 4.1.1.25, 4.1.1.28
   H(+) + L-dopa zwitterion ⇌ CO(2) + dopamine  (intracellular)
   Genes: MetaCyc_GH3X_3042_MONOMER

Subsystem: Betalain biosynthesis